One subsystem of EMBL GEMs Clostridium termitidis CT1112, a genome-scale metabolic model of Clostridium termitidis CT1112: 30 reactions and 19 genes.
The model file names no subsystems; reactions are grouped by the subsystem or pathway that their identifiers have in BiGG, VMH, KEGG or MetaCyc, so a group may be only a fragment of its pathway.

reaction | equation | compartment | EC | gene rule | PMID
Calcium / sodium antiporter (1:1) | Calcium [cytosol] + Sodium [periplasm] <-> Sodium [cytosol] + Calcium [periplasm] | several | - | WP_004626888.1 | -
Cadmium (+2) transport in via permease (no H+) | Cadmium [periplasm] -> Cadmium [cytosol] | several | - | WP_004625547.1 or WP_040761193.1 | -
Chloride transport out via proton antiport (2:1) (periplasm) | H+ [cytosol] + 2 Chloride [periplasm] -> 2 Chloride [cytosol] + H+ [periplasm] | several | - | WP_004625812.1 | -
Cobalt transport in via permease (no H+) | Co2+ [periplasm] -> Co2+ [cytosol] | several | - | WP_004625547.1 or WP_040761193.1 | -
Copper transport in via permease (no H+) | Cu2+ [periplasm] -> Cu2+ [cytosol] | several | - | WP_004625547.1 or WP_040761193.1 | -
FMNH2-dependent monooxygenase | Reduced FMN + Isethionic acid + O2 -> FMN + Glycolaldehyde + H+ + H2O + Sulfite | cytosol | 1.14.14.5 | - | -
FMNH2-dependent monooxygenase (methanesulfonate) | Reduced FMN + Methanesulfonate + O2 -> Formaldehyde + FMN + H+ + H2O + Sulfite | cytosol | 1.14.14.5 | - | -
FMNH2-dependent monooxygenase (ethanesulfonate) | Ethanesulfonate + Reduced FMN + O2 -> Acetaldehyde + FMN + H+ + H2O + Sulfite | cytosol | - | - | -
FMNH2-dependent monooxygenase (butanesulfonate) | Butanesulfonate + Reduced FMN + O2 -> Butanal + FMN + H+ + H2O + Sulfite | cytosol | 1.14.14.5 | - | -
FMNH2-dependent monooxygenase (sulfoacetate) | Reduced FMN + O2 + Sulfoacetate -> FMN + Glyoxylate + H+ + H2O + Sulfite | cytosol | - | - | -
Iron (II) transport via ABC system (periplasm) | ATP [cytosol] + H2O [cytosol] + Fe2+ [periplasm] -> ADP [cytosol] + Fe2+ [cytosol] + H+ [cytosol] + Phosphate [cytosol] | several | - | WP_004630104.1 or WP_004630489.1 | -
Iron (+2) transport in via permease (no H+) | Fe2+ [periplasm] -> Fe2+ [cytosol] | several | - | WP_004625547.1 or WP_040761193.1 | -
Fe-enterobactin transport via ABC system (periplasm) | ATP [cytosol] + H2O [cytosol] + Fe-enterobactin [periplasm] -> ADP [cytosol] + Fe-enterobactin [cytosol] + H+ [cytosol] + Phosphate [cytosol] | several | 3.6.3.34 | - | -
Enterochelin Esterase (Fe containing) | Fe-enterobactin + 3 H2O -> 3 2,3-dihydroxybenzoylserine + Fe3+ + 3 H+ | cytosol | - | WP_004623303.1 | -
Fe-enterobactin reduction (Fe(III)-unloading) | 2 Fe-enterobactin + Reduced FMN -> 2 Enterochelin + 2 Fe2+ + FMN + 2 H+ | cytosol | - | - | -
Enterochelin Esterase | Enterochelin + 3 H2O -> 3 2,3-dihydroxybenzoylserine + 3 H+ | cytosol | 3.1.1 | WP_004623303.1 | -
Enterochelin transport (secretion periplasm) | Enterochelin [periplasm] + H+ [periplasm] -> H+ [cytosol] + Enterochelin [extracellular space] | several | - | - | -
Magnesium (Mg+2) ABC transporter (ubtake, periplasm) | ATP [cytosol] + H2O [cytosol] + Magnesium [periplasm] -> ADP [cytosol] + H+ [cytosol] + Magnesium [cytosol] + Phosphate [cytosol] | several | 3.6.3.2 | WP_004625621.1 or WP_004625926.1 or WP_004630828.1 | -
Manganese transport in via permease (no H+) | Mn2+ [periplasm] -> Mn2+ [cytosol] | several | - | WP_004625547.1 or WP_040761193.1 | -
Molybdate transport via ABC system (periplasm) | ATP [cytosol] + H2O [cytosol] + Molybdate [periplasm] -> ADP [cytosol] + H+ [cytosol] + Molybdate [cytosol] + Phosphate [cytosol] | several | 3.6.3.29 | WP_004627042.1 and WP_004627141.1 and WP_004627167.1 and WP_004627176.1 | -
Ammonia reversible transport (periplasm) | Ammonium [periplasm] <-> Ammonium [cytosol] | several | - | none (spontaneous) | -
Nickel transport via ABC system (uptake, periplasm) | ATP [cytosol] + H2O [cytosol] + Nickel [periplasm] -> ADP [cytosol] + H+ [cytosol] + Nickel [cytosol] + Phosphate [cytosol] | several | 3.6.3.24 | WP_004630828.1 or (WP_004627432.1 and WP_004627440.1 and WP_004627478.1) | -
Phosphate reversible transport via symport (periplasm) | H+ [periplasm] + Phosphate [periplasm] <-> H+ [cytosol] + Phosphate [cytosol] | several | - | WP_004629955.1 | -
Salmochelin S4 Fe III transport via ABC system periplasm | ATP [cytosol] + H2O [cytosol] + Salmochelin-S4-Fe-III [periplasm] -> ADP [cytosol] + H+ [cytosol] + Phosphate [cytosol] + Salmochelin-S4-Fe-III [cytosol] | several | - | - | -
Salmochelin S4 Fe III reduction Fe III unloading | Reduced FMN + 2 Salmochelin-S4-Fe-III -> 2 Fe2+ + FMN + 2 H+ + 2 Salmochelin-S4 | cytosol | - | - | -
Salmochelin S4 transport secretion periplasm | H+ [periplasm] + Salmochelin-S4 [periplasm] -> H+ [cytosol] + Salmochelin-S4 [extracellular space] | several | - | - | -
Sulfate transport via ABC system (periplasm) | ATP [cytosol] + H2O [cytosol] + Sulfate [periplasm] -> ADP [cytosol] + H+ [cytosol] + Phosphate [cytosol] + Sulfate [cytosol] | several | 3.6.3.25 | WP_004627042.1 and WP_004627141.1 and WP_004627167.1 and WP_004627176.1 | -
Thiosulfate transport via ABC system (periplasm) | ATP [cytosol] + H2O [cytosol] + Thiosulfate [periplasm] -> ADP [cytosol] + H+ [cytosol] + Phosphate [cytosol] + Thiosulfate [cytosol] | several | 3.6.3.25 | WP_004627042.1 and WP_004627141.1 and WP_004627167.1 and WP_004627176.1 | -
Zinc (Zn+2) ABC transporter, efflux (periplasm) | ATP [cytosol] + H2O [cytosol] + Zinc [cytosol] -> ADP [cytosol] + H+ [cytosol] + Phosphate [cytosol] + Zinc [periplasm] | several | 3.6.3.5 | WP_004623646.1 | -
Zinc transport in via permease (no H+) | Zinc [periplasm] -> Zinc [cytosol] | several | - | WP_004625547.1 or WP_040761193.1 | -

Genes: WP_004626888.1, WP_004625547.1, WP_040761193.1, WP_004625812.1, WP_004623303.1, WP_004630104.1, WP_004630489.1, WP_004625621.1, WP_004625926.1, WP_004630828.1, WP_004627042.1, WP_004627141.1, WP_004627167.1, WP_004627176.1, WP_004627432.1, WP_004627440.1, WP_004627478.1, WP_004629955.1, WP_004623646.1

Subsystem: Inorganic Ion Transport and Metabolism